# Carbon fixation pathways in prokaryotes - Streptococcus salivarius HSISS4
KEGG pathway ssah00720
Organism: Streptococcus salivarius HSISS4 (Prokaryotes > Bacteria > Bacilli > Streptococcus)
Projected from a reference pathway through KEGG orthologs, so not all of it need apply to this organism.
Class: Metabolism > Energy metabolism

Carbon fixation is an important pathway for autotrophs living in various environments. Plants and cyanobacteria fix CO2 as organic compounds using solar energy mainly by the reductive pentose phosphate cycle (also called Calvin cycle, Calvin-Benson cycle, or Calvin-Benson-Bassham cycle). There are, at least, five additional carbon fixation pathways known to exist in autotrophic bacteria and archaea, which differ in reducing compounds, energy source, and oxygen sensitivity of enzymes. (i) The reductive citric acid cycle (Arnon-Buchanan cycle) is found in microaerophiles and anaerobes, such as green sulfur bacteria. In one complete turn of this cycle, four molecules of CO2 are fixed by the enzymes that are sensitive to oxygen, resulting in the production of one molecule of oxaloacetate, which is itself an intermediate of the cycle. (ii) The reductive acetyl-CoA pathway (Wood-Ljungdahl pathway) is found in strictly anaerobic bacteria and archaea (Proteobacteria, Planctomycetes, Spirochaetes, and Euryarchaeota), some of which are methane-forming. A bifunctional enzyme, carbon monoxide dehydrogenase/acetyl-CoA synthase, catalyzes the reactions from CO2 to CO and from CO2 to a methyl group, and then to generate acetyl-CoA. (iii) The 3-hydroxypropionate bicycle is found in some green non-sulphur bacteria of the family Chloroflexaceae. In one complete turn of this bicycle, three molecules of bicarbonate are converted into one molecule of pyruvate. In addition, this bicycle provides the secondary benefit of useful intermediates for biosynthesis: acetyl-CoA, glyoxylate, and succinyl-CoA. (iv) The hydroxypropionate-hydroxybutyrate cycle is found in aerobic Crenarchaeota, Acidianus, Metallosphaera, and Sulfolobales. Some of the intermediates and the carboxylation reactions are the same as in the 3-hydroxypropionate bicycle. One complete turn of this cycle generates two molecules of acetyl-CoA, one of which is reutilized in the the cycle and the other is removed for cell material biosynthesis. (v) The dicarboxylate-hydroxybutyrate cycle was named after its intermediates: succinate (a kind of dicarboxylate) and hydroxybutyrate. This cycle has been found only in Ignicoccus hospitals, a strictly anaerobic hyperthermophilic archaea. Recent genome study suggests that this cycle may exist in Desulfurococcales (to which Ignicoccus belongs) and Thermoproteales (a taxon close to the origin of archaea). The first half of the cycle, from acetyl-CoA to succinate-CoA, corresponds to the reductive citric acid cycle and the latter half of the cycle, from succinate-CoA to two molecules of acetyl-CoA, corresponds to the hydroxypropionate-hydroxybutyrate cycle.

## Phosphate acetyltransferase-acetate kinase pathway, acetyl-CoA => acetate (module M00579, complete in this genome)
(1) Acetyl-CoA <=> Acetyl phosphate. Acetyl-CoA + Orthophosphate <=> CoA + Acetyl phosphate (R00230, EC 2.3.1.8). Catalysed by phosphate acetyltransferase: eutD (HSISS4_01367).
(2) Acetyl phosphate <=> Acetate. ATP + Acetate <=> ADP + Acetyl phosphate (R00315, EC 2.7.2.1). Catalysed by acetate kinase: ackA (HSISS4_01759).

## Further reactions
* Acetyl-CoA => Malonyl-CoA. ATP + Acetyl-CoA + HCO3- <=> ADP + Orthophosphate + Malonyl-CoA (R00742, EC 6.4.1.2). Catalysed by acetyl-CoA carboxylase, biotin carboxylase subunit: accC (HSISS4_00317); acetyl-CoA carboxylase carboxyl transferase subunit alpha: accA (HSISS4_00319); acetyl-CoA carboxylase carboxyl transferase subunit beta: accD (HSISS4_00318); acetyl-CoA carboxylase biotin carboxyl carrier protein: accB (HSISS4_00314).
* Phosphoenolpyruvate => Oxaloacetate. Orthophosphate + Oxaloacetate <=> H2O + Phosphoenolpyruvate + CO2 (R00345, EC 4.1.1.31). Catalysed by phosphoenolpyruvate carboxylase: ppc (HSISS4_00672).
* 2-Oxoglutarate => Isocitrate. Isocitrate + NADP+ <=> 2-Oxoglutarate + CO2 + NADPH + H+ (R00267, EC 1.1.1.42). Catalysed by isocitrate dehydrogenase: icd (HSISS4_00699).
* Isocitrate => cis-Aconitate. Isocitrate <=> cis-Aconitate + H2O (R01900, EC 4.2.1.3). Catalysed by aconitate hydratase A / 2-methylisocitrate dehydratase: citB (HSISS4_00697).
* cis-Aconitate => Citrate. Citrate <=> cis-Aconitate + H2O (R01325, EC 4.2.1.3). Catalysed by aconitate hydratase A / 2-methylisocitrate dehydratase: citB.
* Formate + Tetrahydrofolate => 10-Formyltetrahydrofolate. Tetrahydrofolate + Formate + ATP <=> ADP + Orthophosphate + 10-Formyltetrahydrofolate (R00943, EC 6.3.4.3). Catalysed by formate--tetrahydrofolate ligase: fhs (HSISS4_01098).
* 10-Formyltetrahydrofolate => 5,10-Methenyltetrahydrofolate. 5,10-Methenyltetrahydrofolate + H2O <=> 10-Formyltetrahydrofolate + H+ (R01655, EC 3.5.4.9). Catalysed by methylenetetrahydrofolate dehydrogenase (NADP+) / methenyltetrahydrofolate cyclohydrolase: folD (HSISS4_00530).
* 5,10-Methenyltetrahydrofolate => 5,10-Methylenetetrahydrofolate. 5,10-Methylenetetrahydrofolate + NADP+ <=> 5,10-Methenyltetrahydrofolate + NADPH (R01220, EC 1.5.1.5). Catalysed by methylenetetrahydrofolate dehydrogenase (NADP+) / methenyltetrahydrofolate cyclohydrolase: folD.
* 5,10-Methylenetetrahydrofolate => 5-Methyltetrahydrofolate. 5-Methyltetrahydrofolate + NAD+ <=> 5,10-Methylenetetrahydrofolate + NADH + H+ (R07168, EC 1.5.1.54). Catalysed by methylenetetrahydrofolate reductase (NADH): metF (HSISS4_01103).

## Modules complete in this genome
* Phosphate acetyltransferase-acetate kinase pathway, acetyl-CoA => acetate (M00579)
